Path2Models BMID000000140321: Aminobenzoate degradation
Organism: Marinithermus hydrothermalis (strain DSM 14884 / JCM 11576 / T1)
6 reactions and 11 genes.
The model assigns no subsystems; reactions are grouped by the KEGG pathway of their KEGG reaction, so a group may be only a fragment of its pathway. Arrows are two-way because the pipeline did not curate directions.

- H2O + crotonoyl-CoA(4-) <=> (S)-3-hydroxybutanoyl-CoA(4-) in the intracellular. (S)-3-Hydroxybutanoyl-CoA hydro-lyase (EC 4.2.1.-, 4.2.1.116, 4.2.1.17, 4.2.1.55), encoded by Marky_1278 or Marky_2087 or Marky_0923 or MetaCyc_GHEE_101_MONOMER or MetaCyc_GHEE_1311_MONOMER or MetaCyc_GHEE_1313_MONOMER or MetaCyc_GHEE_2145_MONOMER.
- 3 H(+) + NADH(2-) + anthranilate + dioxygen <=> CO(2) + NH4(+) + catechol + NAD(+) in the intracellular. Anthranilate,NADH:oxygen oxidoreductase (1,2-hydroxylating, deaminating, decarboxylating) (EC 1.14.12.1), encoded by Marky_1898.
- 3 H(+) + anthranilate + dioxygen + NADPH <=> CO(2) + NH4(+) + catechol + NADP(+) in the intracellular. Anthranilate,NADPH:oxygen oxidoreductase (1,2-hydroxylating, deaminating, decarboxylating) (EC 1.14.12.1), encoded by Marky_1898.
- H2O + benzamide <=> NH4(+) + benzoate in the intracellular. Acylamide aminohydrolase (EC 3.5.1.13, 3.5.1.4, 3.5.5.1), encoded by Marky_0240.
- H2O + Benzoyl phosphate <=> 2 H(+) + benzoate + phosphate in the intracellular. Benzoyl phosphate phosphohydrolase (EC 3.6.1.7), encoded by Marky_1351.
- (S)-mandelate <=> (R)-mandelate in the intracellular. mandelate racemase (EC 5.1.2.2), encoded by MetaCyc_GHEE_2230_MONOMER.